Metabolic pathways - Halophilic archaeon (part 2 of 5)
KEGG pathway hah01100
Organism: Halophilic archaeon (Prokaryotes > Archaea > Methanobacteriota > unclassified Halobacteriales)
Genes are placed on KEGG's reference pathway by orthology. The organism may not use every step.

C10-C20 isoprenoid biosynthesis, bacteria (module M00364, complete in this genome):
3. trans,trans-Farnesyl diphosphate + Isopentenyl diphosphate <=> Geranylgeranyl diphosphate. trans,trans-Farnesyl diphosphate + Isopentenyl diphosphate <=> Diphosphate + Geranylgeranyl diphosphate (R02061, EC 2.5.1.29). Catalysed by geranylgeranyl diphosphate synthase, type I: Halar_1852, Halar_3018.

Propanoyl-CoA metabolism, propanoyl-CoA => succinyl-CoA (module M00741, complete in this genome):
1. Propanoyl-CoA <=> (S)-Methylmalonyl-CoA. ATP + Propanoyl-CoA + HCO3- <=> ADP + Orthophosphate + (S)-Methylmalonyl-CoA (R01859, EC 6.4.1.3). Catalysed by acetyl-CoA/propionyl-CoA/long-chain acyl-CoA carboxylase, biotin carboxylase, biotin carboxyl carrier protein: Halar_1727; acetyl-CoA/propionyl-CoA carboxylase carboxyl transferase subunit: Halar_1885; acetyl-CoA/propionyl-CoA carboxylase, PccX subunit: Halar_1886.
2. (S)-Methylmalonyl-CoA <=> (R)-Methylmalonyl-CoA. (R)-Methylmalonyl-CoA <=> (S)-Methylmalonyl-CoA (R02765, EC 5.1.99.1). Catalysed by methylmalonyl-CoA/ethylmalonyl-CoA epimerase: Halar_1372.
3. (R)-Methylmalonyl-CoA <=> Succinyl-CoA (R00833, EC 5.4.99.2). Catalysed by methylmalonyl-CoA mutase, N-terminal domain: Halar_0842, Halar_1374; methylmalonyl-CoA mutase, C-terminal domain: Halar_3651.

Pyruvate oxidation, pyruvate => acetyl-CoA (module M00307, complete in this genome):
1. Pyruvate + Thiamin diphosphate => 2-(alpha-Hydroxyethyl)thiamine diphosphate. Pyruvate + Thiamin diphosphate <=> 2-(alpha-Hydroxyethyl)thiamine diphosphate + CO2 (R00014, EC 1.2.4.1, 2.2.1.6). Catalysed by pyruvate dehydrogenase E1 component subunit alpha: Halar_2849; pyruvate dehydrogenase E1 component subunit beta: Halar_2850; acetolactate synthase I/II/III large subunit: Halar_1274, Halar_1424, Halar_2859; acetolactate synthase I/III small subunit: Halar_1423.
2. 2-(alpha-Hydroxyethyl)thiamine diphosphate + Enzyme N6-(lipoyl)lysine <=> [Dihydrolipoyllysine-residue acetyltransferase] S-acetyldihydrolipoyllysine + Thiamin diphosphate (R03270, EC 1.2.4.1). Catalysed by pyruvate dehydrogenase E1 component subunit alpha: Halar_2849; pyruvate dehydrogenase E1 component subunit beta: Halar_2850.
3. [Dihydrolipoyllysine-residue acetyltransferase] S-acetyldihydrolipoyllysine => Acetyl-CoA + Enzyme N6-(dihydrolipoyl)lysine. Acetyl-CoA + Enzyme N6-(dihydrolipoyl)lysine <=> CoA + [Dihydrolipoyllysine-residue acetyltransferase] S-acetyldihydrolipoyllysine (R02569, EC 2.3.1.12). Catalysed by pyruvate dehydrogenase E2 component (dihydrolipoyllysine-residue acetyltransferase): Halar_2851.
* Alternative to steps 1-3: Pyruvate <=> Acetyl-CoA. Pyruvate + CoA + NAD+ <=> Acetyl-CoA + CO2 + NADH + H+ (R00209, EC 1.2.1.104). Catalysed by pyruvate dehydrogenase E1 component subunit alpha: Halar_2849; pyruvate dehydrogenase E1 component subunit beta: Halar_2850; dihydrolipoyl dehydrogenase: Halar_2852; pyruvate dehydrogenase E2 component (dihydrolipoyllysine-residue acetyltransferase): Halar_2851. Alternatively: 2 Reduced ferredoxin + Acetyl-CoA + CO2 + 2 H+ <=> 2 Oxidized ferredoxin + Pyruvate + CoA (R01196, EC 1.2.7.1, 1.2.7.11). Catalysed by pyruvate ferredoxin oxidoreductase alpha subunit: Halar_3527; pyruvate ferredoxin oxidoreductase beta subunit: Halar_3528; 2-oxoglutarate/2-oxoacid ferredoxin oxidoreductase subunit alpha: Halar_0852; 2-oxoglutarate/2-oxoacid ferredoxin oxidoreductase subunit beta: Halar_0853.
4. Enzyme N6-(dihydrolipoyl)lysine <=> Enzyme N6-(lipoyl)lysine. Reaction R07618 (Halar_2852), as in step 6 of module M00009.

Phosphatidylcholine (PC) biosynthesis, PE => PC (module M00091, complete in this genome):
1. Phosphatidylethanolamine <=> Phosphatidyl-N-methylethanolamine. S-Adenosyl-L-methionine + Phosphatidylethanolamine <=> S-Adenosyl-L-homocysteine + Phosphatidyl-N-methylethanolamine (R02056, EC 2.1.1.17). Catalysed by phosphatidylethanolamine/phosphatidyl-N-methylethanolamine N-methyltransferase: Halar_2900.
2. Phosphatidyl-N-methylethanolamine <=> Phosphatidyl-N-dimethylethanolamine. S-Adenosyl-L-methionine + Phosphatidyl-N-methylethanolamine <=> S-Adenosyl-L-homocysteine + Phosphatidyl-N-dimethylethanolamine (R03424, EC 2.1.1.71). Catalysed by phosphatidylethanolamine/phosphatidyl-N-methylethanolamine N-methyltransferase: Halar_2900.
3. Phosphatidyl-N-dimethylethanolamine <=> Phosphatidylcholine. S-Adenosyl-L-methionine + Phosphatidyl-N-dimethylethanolamine <=> S-Adenosyl-L-homocysteine + Phosphatidylcholine (R01320, EC 2.1.1.71). Catalysed by phosphatidylethanolamine/phosphatidyl-N-methylethanolamine N-methyltransferase: Halar_2900.

Arginine biosynthesis, ornithine => arginine (module M00844, complete in this genome):
1. Carbamoyl phosphate + L-Ornithine <=> L-Citrulline. Carbamoyl phosphate + L-Ornithine <=> Orthophosphate + L-Citrulline (R01398, EC 2.1.3.3). Catalysed by ornithine carbamoyltransferase: Halar_1207.
2. L-Citrulline + L-Aspartate <=> N-(L-Arginino)succinate. ATP + L-Citrulline + L-Aspartate <=> AMP + Diphosphate + N-(L-Arginino)succinate (R01954, EC 6.3.4.5). Catalysed by argininosuccinate synthase: Halar_1199.
3. N-(L-Arginino)succinate <=> L-Arginine + Fumarate. N-(L-Arginino)succinate <=> Fumarate + L-Arginine (R01086, EC 4.3.2.1). Catalysed by argininosuccinate lyase: Halar_1200.

Proline degradation, proline => glutamate (module M00970, complete in this genome):
1. L-Proline <=> (S)-1-Pyrroline-5-carboxylate. L-Proline + Quinone <=> (S)-1-Pyrroline-5-carboxylate + Hydroquinone (R01253, EC 1.5.5.2). Catalysed by proline dehydrogenase: Halar_0998.
2. (S)-1-Pyrroline-5-carboxylate <=> L-Glutamate 5-semialdehyde. L-Glutamate 5-semialdehyde <=> (S)-1-Pyrroline-5-carboxylate + H2O (R03314). Non-enzymatic.
3. L-Glutamate 5-semialdehyde <=> L-Glutamate. L-Glutamate 5-semialdehyde + NADP+ + H2O <=> L-Glutamate + NADPH + H+ (R13148, EC 1.2.1.88). Catalysed by 1-pyrroline-5-carboxylate dehydrogenase: Halar_1051.

UDP-ManNAcA biosynthesis, UDP-GlcNAc => UDP-ManNAcA (module M01014, complete in this genome):
1. UDP-N-acetyl-alpha-D-glucosamine <=> UDP-N-acetyl-D-mannosamine (R00420, EC 5.1.3.14). Catalysed by UDP-N-acetylglucosamine 2-epimerase (non-hydrolysing): Halar_2543.
2. UDP-N-acetyl-D-mannosamine <=> UDP-N-acetyl-D-mannosaminouronate. UDP-N-acetyl-D-mannosamine + 2 NAD+ + H2O <=> UDP-N-acetyl-D-mannosaminouronate + 2 NADH + 2 H+ (R03317, EC 1.1.1.336). Catalysed by UDP-N-acetyl-D-mannosaminuronic acid dehydrogenase: Halar_2542.

beta-Oxidation (module M00087, partly present):
1. Palmitoyl-CoA <=> trans-Hexadec-2-enoyl-CoA. Palmitoyl-CoA + FAD <=> trans-Hexadec-2-enoyl-CoA + FADH2 (R01279, EC 1.3.8.7). Catalysed by acyl-CoA dehydrogenase: Halar_0304, Halar_0326, Halar_1472.
2. trans-Hexadec-2-enoyl-CoA <=> (S)-3-Hydroxyhexadecanoyl-CoA. Reaction R04738. No gene is listed for this step.
3. (S)-3-Hydroxyhexadecanoyl-CoA <=> 3-Oxopalmitoyl-CoA. Reaction R04737. No gene is listed for this step.
4. 3-Oxopalmitoyl-CoA <=> Tetradecanoyl-CoA + Acetyl-CoA. Tetradecanoyl-CoA + Acetyl-CoA <=> CoA + 3-Oxopalmitoyl-CoA (R03991, EC 2.3.1.16). Catalysed by acetyl-CoA acyltransferase: Halar_2738.
5. Tetradecanoyl-CoA <=> trans-Tetradec-2-enoyl-CoA. Tetradecanoyl-CoA + FAD <=> trans-Tetradec-2-enoyl-CoA + FADH2 (R03990, EC 1.3.8.7). Catalysed by acyl-CoA dehydrogenase: Halar_0304, Halar_0326, Halar_1472.
6. trans-Tetradec-2-enoyl-CoA <=> (S)-3-Hydroxytetradecanoyl-CoA. Reaction R04740. No gene is listed for this step.
7. (S)-3-Hydroxytetradecanoyl-CoA <=> 3-Oxotetradecanoyl-CoA. Reaction R04739. No gene is listed for this step.
8. 3-Oxotetradecanoyl-CoA <=> Lauroyl-CoA + Acetyl-CoA. Lauroyl-CoA + Acetyl-CoA <=> CoA + 3-Oxotetradecanoyl-CoA (R03858, EC 2.3.1.16). Catalysed by acetyl-CoA acyltransferase: Halar_2738.
9. Lauroyl-CoA <=> 2-trans-Dodecenoyl-CoA. Lauroyl-CoA + FAD <=> 2-trans-Dodecenoyl-CoA + FADH2 (R03857, EC 1.3.8.7). Catalysed by acyl-CoA dehydrogenase: Halar_0304, Halar_0326, Halar_1472.
10. 2-trans-Dodecenoyl-CoA <=> (S)-3-Hydroxydodecanoyl-CoA. Reaction R04170. No gene is listed for this step.
11. (S)-3-Hydroxydodecanoyl-CoA <=> 3-Oxododecanoyl-CoA. Reaction R04741. No gene is listed for this step.
12. 3-Oxododecanoyl-CoA <=> Decanoyl-CoA + Acetyl-CoA. Decanoyl-CoA + Acetyl-CoA <=> CoA + 3-Oxododecanoyl-CoA (R04742, EC 2.3.1.16). Catalysed by acetyl-CoA acyltransferase: Halar_2738.
13. Decanoyl-CoA <=> trans-Dec-2-enoyl-CoA. Decanoyl-CoA + FAD <=> trans-Dec-2-enoyl-CoA + FADH2 (R04754, EC 1.3.8.7). Catalysed by acyl-CoA dehydrogenase: Halar_0304, Halar_0326, Halar_1472.
14. trans-Dec-2-enoyl-CoA <=> (S)-Hydroxydecanoyl-CoA. Reaction R04744. No gene is listed for this step.
15. (S)-Hydroxydecanoyl-CoA <=> 3-Oxodecanoyl-CoA. Reaction R04743. No gene is listed for this step.
16. 3-Oxodecanoyl-CoA <=> Octanoyl-CoA + Acetyl-CoA. Octanoyl-CoA + Acetyl-CoA <=> CoA + 3-Oxodecanoyl-CoA (R03778, EC 2.3.1.16). Catalysed by acetyl-CoA acyltransferase: Halar_2738.
17. Octanoyl-CoA <=> trans-Oct-2-enoyl-CoA. Octanoyl-CoA + FAD <=> trans-Oct-2-enoyl-CoA + FADH2 (R03777, EC 1.3.8.7). Catalysed by acyl-CoA dehydrogenase: Halar_0304, Halar_0326, Halar_1472.
18. trans-Oct-2-enoyl-CoA <=> (S)-3-Hydroxyoctanoyl-CoA. Reaction R04746. No gene is listed for this step.
19. (S)-3-Hydroxyoctanoyl-CoA <=> 3-Oxooctanoyl-CoA. Reaction R04745. No gene is listed for this step.
20. 3-Oxooctanoyl-CoA <=> Hexanoyl-CoA + Acetyl-CoA. Hexanoyl-CoA + Acetyl-CoA <=> CoA + 3-Oxooctanoyl-CoA (R04747, EC 2.3.1.16). Catalysed by acetyl-CoA acyltransferase: Halar_2738.
21. Hexanoyl-CoA <=> trans-Hex-2-enoyl-CoA. Hexanoyl-CoA + FAD <=> trans-Hex-2-enoyl-CoA + FADH2 (R04751, EC 1.3.8.7). Catalysed by acyl-CoA dehydrogenase: Halar_0304, Halar_0326, Halar_1472.
22. trans-Hex-2-enoyl-CoA <=> (S)-Hydroxyhexanoyl-CoA. Reaction R04749. No gene is listed for this step.
23. (S)-Hydroxyhexanoyl-CoA <=> 3-Oxohexanoyl-CoA. Reaction R04748. No gene is listed for this step.
24. 3-Oxohexanoyl-CoA <=> Butanoyl-CoA + Acetyl-CoA. Acetyl-CoA + Butanoyl-CoA <=> CoA + 3-Oxohexanoyl-CoA (R01177, EC 2.3.1.16, 2.3.1.9). Catalysed by acetyl-CoA C-acetyltransferase: Halar_1165, Halar_3556, Halar_3616; acetyl-CoA acyltransferase: Halar_2738.
25. Butanoyl-CoA <=> Crotonoyl-CoA. Butanoyl-CoA + FAD <=> FADH2 + Crotonoyl-CoA (R01175, EC 1.3.8.7). Catalysed by acyl-CoA dehydrogenase: Halar_0304, Halar_0326, Halar_1472.
26. Crotonoyl-CoA <=> (S)-3-Hydroxybutanoyl-CoA. (S)-3-Hydroxybutanoyl-CoA <=> Crotonoyl-CoA + H2O (R03026, EC 4.2.1.150, 4.2.1.17). Catalysed by short-chain-enoyl-CoA hydratase: Halar_1030, Halar_1384, Halar_3553; enoyl-CoA hydratase / 3-hydroxyacyl-CoA dehydrogenase: Halar_1751.
27. (S)-3-Hydroxybutanoyl-CoA <=> Acetoacetyl-CoA. (S)-3-Hydroxybutanoyl-CoA + NAD+ <=> Acetoacetyl-CoA + NADH + H+ (R01975, EC 1.1.1.35). Catalysed by enoyl-CoA hydratase / 3-hydroxyacyl-CoA dehydrogenase: Halar_1751.
28. Acetoacetyl-CoA <=> Acetyl-CoA. Reaction R00238 (Halar_1165, Halar_3556, Halar_3616, Halar_2738), as in step 1 of module M00849.

Glycolysis (Embden-Meyerhof pathway), glucose => pyruvate (module M00001, partly present):
1. alpha-D-Glucose <=> alpha-D-Glucose 6-phosphate. ATP + alpha-D-Glucose <=> ADP + alpha-D-Glucose 6-phosphate (R01786, EC 2.7.1.2). Catalysed by glucokinase: Halar_3113.
2. alpha-D-Glucose 6-phosphate <=> D-Fructose 6-phosphate (R13199, EC 5.3.1.9). Catalysed by glucose-6-phosphate isomerase: Halar_2775.
3. D-Fructose 6-phosphate <=> D-Fructose 1,6-bisphosphate. Reaction R00756 or R05805. No gene is listed for this step.
4. D-Fructose 1,6-bisphosphate <=> Glycerone phosphate + D-Glyceraldehyde 3-phosphate (R01068, EC 4.1.2.13). Catalysed by fructose-bisphosphate aldolase, class I: Halar_0751; fructose-bisphosphate aldolase / 2-amino-3,7-dideoxy-D-threo-hept-6-ulosonate synthase: Halar_3168.
5. Glycerone phosphate <=> D-Glyceraldehyde 3-phosphate. Reaction R01015 (Halar_3533), as in step 1 of module M00002.
6. D-Glyceraldehyde 3-phosphate <=> 3-Phospho-D-glyceroyl phosphate. Reaction R01061 (Halar_3698), as in step 2 of module M00002. Alternatively: Reaction R01063 (Halar_3698), as in step 2 of module M00002.
7. 3-Phospho-D-glyceroyl phosphate <=> 3-Phospho-D-glycerate. Reaction R01512 (Halar_3697), as in step 3 of module M00002.
8. 3-Phospho-D-glycerate <=> 2-Phospho-D-glycerate. Reaction R01518 (Halar_3670), as in step 4 of module M00002.
9. 2-Phospho-D-glycerate <=> Phosphoenolpyruvate. Reaction R00658 (Halar_1549), as in step 5 of module M00002.
10. Phosphoenolpyruvate <=> Pyruvate. Reaction R00200 (Halar_3112), as in step 6 of module M00002.

Lysine biosynthesis, succinyl-DAP pathway, aspartate => lysine (module M00016, partly present):
1. L-Aspartate <=> 4-Phospho-L-aspartate. Reaction R00480 (Halar_3292), as in step 1 of module M00018.
2. 4-Phospho-L-aspartate <=> L-Aspartate 4-semialdehyde. Reaction R02291 (Halar_1807), as in step 2 of module M00018.
3. L-Aspartate 4-semialdehyde <=> (2S,4S)-4-Hydroxy-2,3,4,5-tetrahydrodipicolinate. L-Aspartate 4-semialdehyde + Pyruvate <=> (2S,4S)-4-Hydroxy-2,3,4,5-tetrahydrodipicolinate + H2O (R10147, EC 4.3.3.7). Catalysed by 4-hydroxy-tetrahydrodipicolinate synthase: Halar_0814.
4. (2S,4S)-4-Hydroxy-2,3,4,5-tetrahydrodipicolinate <=> 2,3,4,5-Tetrahydrodipicolinate. 2,3,4,5-Tetrahydrodipicolinate + NAD+ + H2O <=> (2S,4S)-4-Hydroxy-2,3,4,5-tetrahydrodipicolinate + NADH + H+ (R04198, EC 1.17.1.8). Catalysed by 4-hydroxy-tetrahydrodipicolinate reductase: Halar_0813. Alternatively: 2,3,4,5-Tetrahydrodipicolinate + NADP+ + H2O <=> (2S,4S)-4-Hydroxy-2,3,4,5-tetrahydrodipicolinate + NADPH + H+ (R04199, EC 1.17.1.8). Catalysed by 4-hydroxy-tetrahydrodipicolinate reductase: Halar_0813.
5. 2,3,4,5-Tetrahydrodipicolinate <=> N-Succinyl-2-L-amino-6-oxoheptanedioate. Succinyl-CoA + 2,3,4,5-Tetrahydrodipicolinate + H2O <=> CoA + N-Succinyl-2-L-amino-6-oxoheptanedioate (R04365, EC 2.3.1.117). Catalysed by 2,3,4,5-tetrahydropyridine-2,6-dicarboxylate N-succinyltransferase: Halar_0812.
6. N-Succinyl-2-L-amino-6-oxoheptanedioate <=> N-Succinyl-LL-2,6-diaminoheptanedioate. Reaction R04475. No gene is listed for this step.
7. N-Succinyl-LL-2,6-diaminoheptanedioate <=> LL-2,6-Diaminoheptanedioate. N-Succinyl-LL-2,6-diaminoheptanedioate + H2O <=> Succinate + LL-2,6-Diaminoheptanedioate (R02734, EC 3.5.1.18). Catalysed by succinyl-diaminopimelate desuccinylase: Halar_0809, Halar_2154, Halar_2311.
8. LL-2,6-Diaminoheptanedioate <=> meso-2,6-Diaminoheptanedioate (R02735, EC 5.1.1.7). Catalysed by diaminopimelate epimerase: Halar_0810.
9. meso-2,6-Diaminoheptanedioate <=> L-Lysine. meso-2,6-Diaminoheptanedioate <=> L-Lysine + CO2 (R00451, EC 4.1.1.20). Catalysed by diaminopimelate decarboxylase: Halar_0811.

Heme biosynthesis, plants and bacteria, glutamate => heme (module M00121, partly present):
1. L-Glutamate <=> L-Glutamyl-tRNA(Glu). tRNA(Glu) + L-Glutamate + ATP <=> L-Glutamyl-tRNA(Glu) + Diphosphate + AMP (R05578, EC 6.1.1.17). Catalysed by glutamyl-tRNA synthetase: Halar_2103.
2. L-Glutamyl-tRNA(Glu) <=> (S)-4-Amino-5-oxopentanoate. L-Glutamyl-tRNA(Glu) + NADPH + H+ <=> (S)-4-Amino-5-oxopentanoate + tRNA(Glu) + NADP+ (R04109, EC 1.2.1.70). Catalysed by glutamyl-tRNA reductase: Halar_2819.
3. (S)-4-Amino-5-oxopentanoate <=> 5-Aminolevulinate. 5-Aminolevulinate <=> (S)-4-Amino-5-oxopentanoate (R02272, EC 5.4.3.8). Catalysed by glutamate-1-semialdehyde 2,1-aminomutase: Halar_3125, Halar_3370, Halar_3413.
4. 5-Aminolevulinate <=> Porphobilinogen. 2 5-Aminolevulinate <=> Porphobilinogen + 2 H2O (R00036, EC 4.2.1.24). Catalysed by porphobilinogen synthase: Halar_3369.
5. Porphobilinogen <=> Hydroxymethylbilane. 4 Porphobilinogen + H2O <=> Hydroxymethylbilane + 4 Ammonia (R00084, EC 2.5.1.61). Catalysed by hydroxymethylbilane synthase: Halar_3371.
6. Hydroxymethylbilane <=> Uroporphyrinogen III. Hydroxymethylbilane <=> Uroporphyrinogen III + H2O (R03165, EC 4.2.1.75). Catalysed by uroporphyrinogen-III synthase: Halar_3372.
7. Uroporphyrinogen III <=> Coproporphyrinogen III. Uroporphyrinogen III <=> Coproporphyrinogen III + 4 CO2 (R03197, EC 4.1.1.37). Catalysed by uroporphyrinogen decarboxylase: Halar_1882.
8. Coproporphyrinogen III <=> Protoporphyrinogen IX. Reaction R03220 or R06895. No gene is listed for this step.
9. Protoporphyrinogen IX <=> Protoporphyrin. Protoporphyrinogen IX + 3 Oxygen <=> Protoporphyrin + 3 Hydrogen peroxide (R03222, EC 1.3.3.4). Catalysed by protoporphyrinogen/coproporphyrinogen III oxidase: Halar_1518, Halar_1881.
10. Protoporphyrin <=> Heme. Protoporphyrin + Fe2+ <=> Heme + 2 H+ (R00310, EC 4.98.1.1). Catalysed by protoporphyrin/coproporphyrin ferrochelatase: Halar_1880.

Heme biosynthesis, bacteria, glutamyl-tRNA => coproporphyrin III => heme (module M00926, partly present):
1. L-Glutamyl-tRNA(Glu) <=> (S)-4-Amino-5-oxopentanoate. Reaction R04109 (Halar_2819), as in step 2 of module M00121.
2. (S)-4-Amino-5-oxopentanoate <=> 5-Aminolevulinate. Reaction R02272 (Halar_3125, Halar_3370, Halar_3413), as in step 3 of module M00121.
3. 5-Aminolevulinate <=> Porphobilinogen. Reaction R00036 (Halar_3369), as in step 4 of module M00121.
4. Porphobilinogen <=> Hydroxymethylbilane. Reaction R00084 (Halar_3371), as in step 5 of module M00121.
5. Hydroxymethylbilane <=> Uroporphyrinogen III. Reaction R03165 (Halar_3372), as in step 6 of module M00121.
6. Uroporphyrinogen III <=> Coproporphyrinogen III. Reaction R03197 (Halar_1882), as in step 7 of module M00121.
7. Coproporphyrinogen III <=> Coproporphyrin III. Coproporphyrinogen III + 3 Oxygen <=> Coproporphyrin III + 3 Hydrogen peroxide (R04178, EC 1.3.3.15). Catalysed by protoporphyrinogen/coproporphyrinogen III oxidase: Halar_1518, Halar_1881.
8. Coproporphyrin III <=> Fe-coproporphyrin III. Fe-coproporphyrin III + 2 H+ <=> Coproporphyrin III + Fe2+ (R11329, EC 4.99.1.9). Catalysed by protoporphyrin/coproporphyrin ferrochelatase: Halar_1880.
9. Fe-coproporphyrin III <=> Heme. Fe-coproporphyrin III + 2 Hydrogen peroxide <=> Heme + 2 CO2 + 4 H2O (R11522, EC 1.3.98.5). Catalysed by hydrogen peroxide-dependent heme synthase: Halar_2702.

Histidine biosynthesis, PRPP => histidine (module M00026, partly present):
1. 5-Phospho-alpha-D-ribose 1-diphosphate <=> 1-(5-Phospho-D-ribosyl)-ATP. Reaction R01071. No gene is listed for this step.
2. 1-(5-Phospho-D-ribosyl)-ATP <=> Phosphoribosyl-AMP. 1-(5-Phospho-D-ribosyl)-ATP + H2O <=> Phosphoribosyl-AMP + Diphosphate (R04035, EC 3.6.1.31). Catalysed by phosphoribosyl-ATP pyrophosphohydrolase: Halar_3309.
3. Phosphoribosyl-AMP <=> 5-(5-Phospho-D-ribosylaminoformimino)-1-(5-phosphoribosyl)-imidazole-4-carboxamide. Phosphoribosyl-AMP + H2O <=> 5-(5-Phospho-D-ribosylaminoformimino)-1-(5-phosphoribosyl)-imidazole-4-carboxamide (R04037, EC 3.5.4.19). Catalysed by phosphoribosyl-AMP cyclohydrolase: Halar_2856.
4. 5-(5-Phospho-D-ribosylaminoformimino)-1-(5-phosphoribosyl)-imidazole-4-carboxamide <=> N-(5'-Phospho-D-1'-ribulosylformimino)-5-amino-1-(5''-phospho-D-ribosyl)-4-imidazolecarboxamide (R04640, EC 5.3.1.16). Catalysed by phosphoribosylformimino-5-aminoimidazole carboxamide ribotide isomerase: Halar_2958.
5. N-(5'-Phospho-D-1'-ribulosylformimino)-5-amino-1-(5''-phospho-D-ribosyl)-4-imidazolecarboxamide <=> D-erythro-1-(Imidazol-4-yl)glycerol 3-phosphate. N-(5'-Phospho-D-1'-ribulosylformimino)-5-amino-1-(5''-phospho-D-ribosyl)-4-imidazolecarboxamide + L-Glutamine <=> D-erythro-1-(Imidazol-4-yl)glycerol 3-phosphate + 1-(5'-Phosphoribosyl)-5-amino-4-imidazolecarboxamide + L-Glutamate (R04558, EC 4.3.2.10). Catalysed by imidazole glycerol-phosphate synthase subunit HisF: Halar_2526; imidazole glycerol-phosphate synthase subunit HisH: Halar_0955, Halar_3150.
6. D-erythro-1-(Imidazol-4-yl)glycerol 3-phosphate <=> 3-(Imidazol-4-yl)-2-oxopropyl phosphate. D-erythro-1-(Imidazol-4-yl)glycerol 3-phosphate <=> 3-(Imidazol-4-yl)-2-oxopropyl phosphate + H2O (R03457, EC 4.2.1.19). Catalysed by imidazoleglycerol-phosphate dehydratase: Halar_2868.
7. 3-(Imidazol-4-yl)-2-oxopropyl phosphate <=> L-Histidinol phosphate. L-Histidinol phosphate + 2-Oxoglutarate <=> 3-(Imidazol-4-yl)-2-oxopropyl phosphate + L-Glutamate (R03243, EC 2.6.1.9). Catalysed by histidinol-phosphate aminotransferase: Halar_3537.
8. L-Histidinol phosphate <=> L-Histidinol. Reaction R03013. No gene is listed for this step.
9. L-Histidinol <=> L-Histidinal. L-Histidinol + NAD+ <=> L-Histidinal + NADH + H+ (R03012, EC 1.1.1.23). Catalysed by histidinol dehydrogenase: Halar_1787.
10. L-Histidinal <=> L-Histidine. L-Histidinal + H2O + NAD+ <=> L-Histidine + NADH + H+ (R01163, EC 1.1.1.23). Catalysed by histidinol dehydrogenase: Halar_1787.

Methionine biosynthesis, aspartate => homoserine => methionine (module M00017, partly present):
1. L-Aspartate <=> 4-Phospho-L-aspartate. Reaction R00480 (Halar_3292), as in step 1 of module M00018.
2. 4-Phospho-L-aspartate <=> L-Aspartate 4-semialdehyde. Reaction R02291 (Halar_1807), as in step 2 of module M00018.
3. L-Aspartate 4-semialdehyde <=> L-Homoserine. Reaction R01773 (Halar_0926), as in step 3 of module M00018. Alternatively: Reaction R01775 (Halar_0926), as in step 3 of module M00018.
4. L-Homoserine <=> O-Succinyl-L-homoserine. Succinyl-CoA + L-Homoserine <=> CoA + O-Succinyl-L-homoserine (R01777, EC 2.3.1.46). Catalysed by homoserine O-acetyltransferase/O-succinyltransferase: Halar_1510.
5. O-Succinyl-L-homoserine <=> L-Cystathionine. Reaction R03260. No gene is listed for this step.
6. From the product of step 3: L-Homoserine <=> O-Phospho-L-homoserine. Reaction R01771 (Halar_2830), as in step 4 of module M00018.
7. O-Phospho-L-homoserine <=> L-Cystathionine. Reaction R13363. No gene is listed for this step.
8. L-Cystathionine <=> L-Homocysteine. Reaction R01286. No gene is listed for this step.
9. L-Homocysteine <=> L-Methionine. 5-Methyltetrahydropteroyltri-L-glutamate + L-Homocysteine <=> Tetrahydropteroyltri-L-glutamate + L-Methionine (R04405, EC 2.1.1.14). Catalysed by 5-methyltetrahydropteroyltriglutamate--homocysteine methyltransferase: Halar_2165, Halar_2166.

Menaquinone biosynthesis, chorismate (+ polyprenyl-PP) => menaquinol (module M00116, partly present):
1. Chorismate <=> Isochorismate (R01717, EC 5.4.4.2). Catalysed by menaquinone-specific isochorismate synthase: Halar_1501.
2. Isochorismate <=> 2-Succinyl-5-enolpyruvyl-6-hydroxy-3-cyclohexene-1-carboxylate. Isochorismate + 2-Oxoglutarate <=> 2-Succinyl-5-enolpyruvyl-6-hydroxy-3-cyclohexene-1-carboxylate + CO2 (R08165, EC 2.2.1.9). Catalysed by 2-succinyl-5-enolpyruvyl-6-hydroxy-3-cyclohexene-1-carboxylate synthase: Halar_1502.
3. 2-Succinyl-5-enolpyruvyl-6-hydroxy-3-cyclohexene-1-carboxylate <=> (1R,6R)-6-Hydroxy-2-succinylcyclohexa-2,4-diene-1-carboxylate. Reaction R08166. No gene is listed for this step.
4. (1R,6R)-6-Hydroxy-2-succinylcyclohexa-2,4-diene-1-carboxylate <=> 2-Succinylbenzoate. 2-Succinylbenzoate + H2O <=> (1R,6R)-6-Hydroxy-2-succinylcyclohexa-2,4-diene-1-carboxylate (R04031, EC 4.2.1.113). Catalysed by o-succinylbenzoate synthase: Halar_1506.
5. 2-Succinylbenzoate <=> 2-Succinylbenzoyl-CoA. ATP + 2-Succinylbenzoate + CoA <=> AMP + Diphosphate + 2-Succinylbenzoyl-CoA (R04030, EC 6.2.1.26). Catalysed by o-succinylbenzoate---CoA ligase: Halar_1370.
6. 2-Succinylbenzoyl-CoA <=> 1,4-Dihydroxy-2-naphthoyl-CoA. 2-Succinylbenzoyl-CoA <=> 1,4-Dihydroxy-2-naphthoyl-CoA + H2O (R07263, EC 4.1.3.36). Catalysed by naphthoate synthase: Halar_1503.
7. 1,4-Dihydroxy-2-naphthoyl-CoA <=> 1,4-Dihydroxy-2-naphthoate. Reaction R07262. No gene is listed for this step.
8. 1,4-Dihydroxy-2-naphthoate + all-trans-Polyprenyl diphosphate <=> Demethylmenaquinol. all-trans-Polyprenyl diphosphate + 1,4-Dihydroxy-2-naphthoate <=> Demethylmenaquinol + Diphosphate + CO2 (R10757, EC 2.5.1.74). Catalysed by 1,4-dihydroxy-2-naphthoate polyprenyltransferase: Halar_1505, Halar_3325.
9. Demethylmenaquinol <=> Menaquinol. Reaction R09736. No gene is listed for this step.

Shikimate pathway, phosphoenolpyruvate + erythrose-4P => chorismate (module M00022, partly present):
1. Phosphoenolpyruvate + D-Erythrose 4-phosphate <=> 2-Dehydro-3-deoxy-D-arabino-heptonate 7-phosphate. Reaction R01826. No gene is listed for this step.
2. 2-Dehydro-3-deoxy-D-arabino-heptonate 7-phosphate <=> 3-Dehydroquinate. Reaction R03083. No gene is listed for this step.
3. 3-Dehydroquinate <=> 3-Dehydroshikimate. 3-Dehydroquinate <=> 3-Dehydroshikimate + H2O (R03084, EC 4.2.1.10). Catalysed by 3-dehydroquinate dehydratase I: Halar_3267.
4. 3-Dehydroshikimate <=> Shikimate. Shikimate + NADP+ <=> 3-Dehydroshikimate + NADPH + H+ (R02413, EC 1.1.1.25). Catalysed by shikimate dehydrogenase: Halar_1319.
5. Shikimate <=> Shikimate 3-phosphate. ATP + Shikimate <=> ADP + Shikimate 3-phosphate (R02412, EC 2.7.1.71). Catalysed by shikimate kinase: Halar_2529.
6. Shikimate 3-phosphate <=> 5-O-(1-Carboxyvinyl)-3-phosphoshikimate. Phosphoenolpyruvate + Shikimate 3-phosphate <=> Orthophosphate + 5-O-(1-Carboxyvinyl)-3-phosphoshikimate (R03460, EC 2.5.1.19). Catalysed by 3-phosphoshikimate 1-carboxyvinyltransferase: Halar_3521.
7. 5-O-(1-Carboxyvinyl)-3-phosphoshikimate <=> Chorismate. 5-O-(1-Carboxyvinyl)-3-phosphoshikimate <=> Chorismate + Orthophosphate (R01714, EC 4.2.3.5). Catalysed by chorismate synthase: Halar_3523.

Formaldehyde assimilation, serine pathway (module M00346, partly present):
1. Glycine <=> L-Serine. 5,10-Methylenetetrahydrofolate + Glycine + H2O <=> Tetrahydrofolate + L-Serine (R00945, EC 2.1.2.1). Catalysed by glycine hydroxymethyltransferase: Halar_1721.
2. L-Serine <=> Hydroxypyruvate. L-Serine + Glyoxylate <=> Hydroxypyruvate + Glycine (R00588, EC 2.6.1.45). Catalysed by alanine-glyoxylate transaminase / serine-glyoxylate transaminase / serine-pyruvate transaminase: Halar_1625.
3. Hydroxypyruvate <=> D-Glycerate. Reaction R01388. No gene is listed for this step.
4. D-Glycerate <=> 2-Phospho-D-glycerate. D-Glycerate + ATP <=> 2-Phospho-D-glycerate + ADP (R08572, EC 2.7.1.165). Catalysed by glycerate 2-kinase: Halar_1483.
5. 2-Phospho-D-glycerate <=> Phosphoenolpyruvate. Reaction R00658 (Halar_1549), as in step 5 of module M00002.
6. Phosphoenolpyruvate <=> Oxaloacetate. Reaction R00345. No gene is listed for this step.
7. Oxaloacetate <=> (S)-Malate. Reaction R00342 (Halar_2281), as in step 10 of module M00009.
8. (S)-Malate <=> L-Malyl-CoA. Reaction R01256. No gene is listed for this step.
9. L-Malyl-CoA <=> Glyoxylate. Reaction R00473. No gene is listed for this step.
10. Glyoxylate <=> Glycine. Reaction R00588 (Halar_1625), as in step 2 of module M00346.

Semi-phosphorylative Entner-Doudoroff pathway, gluconate => glycerate-3P (module M00308, partly present):
1. D-Gluconic acid <=> 2-Dehydro-3-deoxy-D-gluconate. D-Gluconic acid <=> 2-Dehydro-3-deoxy-D-gluconate + H2O (R01538, EC 4.2.1.140). Catalysed by gluconate/galactonate dehydratase: Halar_1011, Halar_3730.
2. 2-Dehydro-3-deoxy-D-gluconate <=> 2-Dehydro-3-deoxy-6-phospho-D-gluconate. ATP + 2-Dehydro-3-deoxy-D-gluconate <=> ADP + 2-Dehydro-3-deoxy-6-phospho-D-gluconate (R01541, EC 2.7.1.178, 2.7.1.45). Catalysed by 2-dehydro-3-deoxygluconokinase: Halar_1021, Halar_3731.
3. 2-Dehydro-3-deoxy-6-phospho-D-gluconate <=> D-Glyceraldehyde 3-phosphate + Pyruvate. Reaction R05605. No gene is listed for this step.
4. D-Glyceraldehyde 3-phosphate <=> 3-Phospho-D-glyceroyl phosphate. Reaction R01061 (Halar_3698), as in step 2 of module M00002. Alternatively: Reaction R01063 (Halar_3698), as in step 2 of module M00002.
5. 3-Phospho-D-glyceroyl phosphate <=> 3-Phospho-D-glycerate. Reaction R01512 (Halar_3697), as in step 3 of module M00002.

Riboflavin biosynthesis, fungi, GTP => riboflavin/FMN/FAD (module M00911, partly present):
1. GTP <=> 2,5-Diamino-6-(5-phospho-D-ribosylamino)pyrimidin-4(3H)-one. Reaction R00425. No gene is listed for this step.
2. 2,5-Diamino-6-(5-phospho-D-ribosylamino)pyrimidin-4(3H)-one => 2,5-Diamino-6-(5-phospho-D-ribitylamino)pyrimidin-4(3H)-one. 2,5-Diamino-6-(5-phospho-D-ribosylamino)pyrimidin-4(3H)-one + NADH + H+ <=> 2,5-Diamino-6-(5-phospho-D-ribitylamino)pyrimidin-4(3H)-one + NAD+ (R09375, EC 1.1.1.302). Catalysed by 2,5-diamino-6-(ribosylamino)-4(3H)-pyrimidinone 5'-phosphate reductase: Halar_1451. Alternatively: 2,5-Diamino-6-(5-phospho-D-ribosylamino)pyrimidin-4(3H)-one + NADPH + H+ <=> 2,5-Diamino-6-(5-phospho-D-ribitylamino)pyrimidin-4(3H)-one + NADP+ (R09376, EC 1.1.1.302). Catalysed by 2,5-diamino-6-(ribosylamino)-4(3H)-pyrimidinone 5'-phosphate reductase: Halar_1451.
3. 2,5-Diamino-6-(5-phospho-D-ribitylamino)pyrimidin-4(3H)-one <=> 5-Amino-6-(5'-phospho-D-ribitylamino)uracil. Reaction R09377. No gene is listed for this step.
4. 5-Amino-6-(5'-phospho-D-ribitylamino)uracil <=> 5-Amino-6-(1-D-ribitylamino)uracil. Reaction R07280. No gene is listed for this step.
5. New starting compound: D-Ribulose 5-phosphate <=> L-3,4-Dihydroxybutan-2-one 4-phosphate. D-Ribulose 5-phosphate <=> L-3,4-Dihydroxybutan-2-one 4-phosphate + Formate (R07281, EC 4.1.99.12). Catalysed by 3,4-dihydroxy 2-butanone 4-phosphate synthase: Halar_2888.
6. 5-Amino-6-(1-D-ribitylamino)uracil + L-3,4-Dihydroxybutan-2-one 4-phosphate <=> 6,7-Dimethyl-8-(D-ribityl)lumazine. 5-Amino-6-(1-D-ribitylamino)uracil + L-3,4-Dihydroxybutan-2-one 4-phosphate <=> 6,7-Dimethyl-8-(D-ribityl)lumazine + 2 H2O + Orthophosphate (R04457, EC 2.5.1.78). Catalysed by 6,7-dimethyl-8-ribityllumazine synthase: Halar_0759.
7. 6,7-Dimethyl-8-(D-ribityl)lumazine <=> Riboflavin. 2 6,7-Dimethyl-8-(D-ribityl)lumazine <=> Riboflavin + 5-Amino-6-(1-D-ribitylamino)uracil (R00066, EC 2.5.1.9). Catalysed by riboflavin synthase: Halar_3691.
8. Riboflavin <=> FMN. Reaction R00549. No gene is listed for this step.
9. FMN <=> FAD. ATP + FMN <=> Diphosphate + FAD (R00161, EC 2.7.7.2). Catalysed by FAD synthetase: Halar_1172.

Coenzyme A biosynthesis, archaea, 2-oxoisovalerate => 4-phosphopantoate => CoA (module M00914, partly present):
1. 3-Methyl-2-oxobutanoic acid <=> 2-Dehydropantoate. Reaction R01226. No gene is listed for this step.
2. 2-Dehydropantoate <=> (R)-Pantoate. Reaction R02472. No gene is listed for this step.
3. (R)-Pantoate <=> (R)-4-Phosphopantoate. ATP + (R)-Pantoate <=> ADP + (R)-4-Phosphopantoate (R09378, EC 2.7.1.169). Catalysed by pantoate kinase: Halar_2528.
4. (R)-4-Phosphopantoate <=> D-4'-Phosphopantothenate. Reaction R09379. No gene is listed for this step.
5. D-4'-Phosphopantothenate <=> (R)-4'-Phosphopantothenoyl-L-cysteine. CTP + D-4'-Phosphopantothenate + L-Cysteine <=> CMP + Diphosphate + (R)-4'-Phosphopantothenoyl-L-cysteine (R04231, EC 6.3.2.5). Catalysed by phosphopantothenoylcysteine decarboxylase / phosphopantothenate---cysteine ligase: Halar_2393.
6. (R)-4'-Phosphopantothenoyl-L-cysteine <=> Pantetheine 4'-phosphate. (R)-4'-Phosphopantothenoyl-L-cysteine <=> Pantetheine 4'-phosphate + CO2 (R03269, EC 4.1.1.36). Catalysed by phosphopantothenoylcysteine decarboxylase / phosphopantothenate---cysteine ligase: Halar_2393.
7. Pantetheine 4'-phosphate <=> Dephospho-CoA. ATP + Pantetheine 4'-phosphate <=> Diphosphate + Dephospho-CoA (R03035, EC 2.7.7.3). Catalysed by pantetheine-phosphate adenylyltransferase: Halar_2382.
8. Dephospho-CoA <=> CoA. GTP + Dephospho-CoA <=> GDP + CoA (R12608, EC 2.7.1.237). Catalysed by GTP-dependent dephospho-CoA kinase: Halar_2725.

Methylcitrate cycle (module M00982, partly present):
1. Oxaloacetate + Propanoyl-CoA <=> 2-Methylcitrate. 2-Methylcitrate + CoA <=> Propanoyl-CoA + Oxaloacetate + H2O (R00931, EC 2.3.3.5). Catalysed by 2-methylcitrate synthase: Halar_3296.
2. 2-Methylcitrate <=> 2-Methyl-trans-aconitate. Reaction R11263. No gene is listed for this step.
3. 2-Methyl-trans-aconitate <=> (Z)-But-2-ene-1,2,3-tricarboxylate. Reaction R11264. No gene is listed for this step.
